Terpenoid backbone biosynthesis in Saccharomyces cerevisiae S288C
Subsystem of The Consensus Genome-Scale Metabolic Model of Yeast (hongzhonglu/digital_cell_course), a genome-scale metabolic model of Saccharomyces cerevisiae S288C. It holds 9 reactions and 8 genes.

- acetoacetyl-CoA + acetyl-CoA + H2O → 3-hydroxy-3-methylglutaryl-CoA + CoA + H+ in the cytoplasm. hydroxymethylglutaryl CoA synthase (EC 2.3.3.10), encoded by ERG13. alternative MetaNetX ID MNXR100660 (PR #220)
- 3-hydroxy-3-methylglutaryl-CoA + 2 H+ + 2 NADPH → (R)-mevalonate + CoA + 2 NADP(+) in the cytoplasm. hydroxymethylglutaryl CoA reductase (EC 1.1.1.34), encoded by HMG2 or HMG1. alternative MetaNetX ID MNXR100659 (PR #220)
- (R)-mevalonate + ATP → (R)-5-phosphomevalonic acid + ADP + H+ in the cytoplasm. mevalonate kinase (atp) (EC 2.7.1.36), encoded by ERG12.
- (R)-5-phosphomevalonic acid + ATP → (R)-5-diphosphomevalonic acid + ADP in the cytoplasm. phosphomevalonate kinase (EC 2.7.4.2), encoded by ERG8.
- (R)-5-diphosphomevalonic acid + ATP → ADP + CO2 + isopentenyl diphosphate + phosphate in the cytoplasm. mevalonate pyrophoshate decarboxylase (EC 4.1.1.33), encoded by MVD1.
- isopentenyl diphosphate + prenyl diphosphate(3-) → diphosphate + geranyl diphosphate in the cytoplasm. dimethylallyltranstransferase (EC 2.5.1.1, 2.5.1.10), encoded by ERG20.
- geranyl diphosphate + isopentenyl diphosphate → farnesyl diphosphate + diphosphate in the cytoplasm. geranyltranstransferase (EC 2.5.1.1, 2.5.1.10), encoded by ERG20.
- isopentenyl diphosphate ⇌ prenyl diphosphate(3-) in the cytoplasm. isopentenyl-diphosphate D-isomerase (EC 5.3.3.2), encoded by IDI1.
- acetoacetyl-CoA + acetyl-CoA + H2O → 3-hydroxy-3-methylglutaryl-CoA + CoA + H+ in the mitochondrion. hydroxymethylglutaryl CoA synthase (EC 2.3.3.10), encoded by ERG13.

Genes: ERG20, HMG2, HMG1, ERG13, IDI1, ERG12, MVD1, ERG8